Transport reactions in Homo sapiens (part 20 of 20)
Subsystem of blankName (saracardoso/Metabolic_Models), a genome-scale metabolic model of Homo sapiens. It holds 4034 reactions and 586 genes.

reaction | equation | compartment | EC | gene rule | PMID
Transport of Sphingomyelin (D18:1/14:0), Active Transport | ATP [cytosol] + H2O [cytosol] + Sm (D18:1/14:0), Sphingomyelin [cytosol] → ADP [cytosol] + H+ [cytosol] + Pi [cytosol] + Sm (D18:1/14:0), Sphingomyelin [extracellular] | several | 3.6.3.44 | ABCB1 or ABCC1 | -
Transport of Sphingomyelin (D18:1/15:0) | Sm (D18:1/15:0), Sphingomyelin [cytosol] → Sm (D18:1/15:0), Sphingomyelin [extracellular] | several | - | - | - Closed in the default model.
Transport of Sphingomyelin (D18:1/15:0), Vescicular Transport | Sm (D18:1/15:0), Sphingomyelin [extracellular] → Sm (D18:1/15:0), Sphingomyelin [cytosol] | several | 3.6.3.1 | - | 11581500, 10856719
Transport of Sphingomyelin (D18:1/15:0), Active Transport | ATP [cytosol] + H2O [cytosol] + Sm (D18:1/15:0), Sphingomyelin [cytosol] → ADP [cytosol] + H+ [cytosol] + Pi [cytosol] + Sm (D18:1/15:0), Sphingomyelin [extracellular] | several | 3.6.3.44 | ABCB1 or ABCC1 | -
Transport of Sphingomyelin (D18:1/16:0) | Sm (D18:1/16:0), Sphingomyelin [cytosol] → Sm (D18:1/16:0), Sphingomyelin [extracellular] | several | - | - | - Closed in the default model.
Transport of Sphingomyelin (D18:1/16:0), Vescicular Transport | Sm (D18:1/16:0), Sphingomyelin [extracellular] → Sm (D18:1/16:0), Sphingomyelin [cytosol] | several | 3.6.3.1 | - | 11581500, 10856719
Transport of Sphingomyelin (D18:1/16:0), Active Transport | ATP [cytosol] + H2O [cytosol] + Sm (D18:1/16:0), Sphingomyelin [cytosol] → ADP [cytosol] + H+ [cytosol] + Pi [cytosol] + Sm (D18:1/16:0), Sphingomyelin [extracellular] | several | 3.6.3.44 | ABCB1 or ABCC1 | -
Transport of Sphingomyelin (D18:1/16:1) | Sm (D18:1/16:1), Sphingomyelin [cytosol] → Sm (D18:1/16:1), Sphingomyelin [extracellular] | several | - | - | - Closed in the default model.
Transport of Sphingomyelin (D18:1/16:1), Vescicular Transport | Sm (D18:1/16:1), Sphingomyelin [extracellular] → Sm (D18:1/16:1), Sphingomyelin [cytosol] | several | 3.6.3.1 | - | 11581500, 10856719
Transport of Sphingomyelin (D18:1/16:1), Active Transport | ATP [cytosol] + H2O [cytosol] + Sm (D18:1/16:1), Sphingomyelin [cytosol] → ADP [cytosol] + H+ [cytosol] + Pi [cytosol] + Sm (D18:1/16:1), Sphingomyelin [extracellular] | several | 3.6.3.44 | ABCB1 or ABCC1 | -
Transport of Sphingomyelin (D18:1/17:0) | Sm (D18:1/17:0), Sphingomyelin [cytosol] → Sm (D18:1/17:0), Sphingomyelin [extracellular] | several | 2.3.1.13 | - | - Closed in the default model.
Transport of Sphingomyelin (D18:1/17:0), Vescicular | Sm (D18:1/17:0), Sphingomyelin [extracellular] → Sm (D18:1/17:0), Sphingomyelin [cytosol] | several | 3.6.3.1 | - | 11581500, 10856719
Transport of Sphingomyelin (D18:1/17:0), Active | ATP [cytosol] + H2O [cytosol] + Sm (D18:1/17:0), Sphingomyelin [cytosol] → ADP [cytosol] + H+ [cytosol] + Pi [cytosol] + Sm (D18:1/17:0), Sphingomyelin [extracellular] | several | 3.6.3.44 | ABCB1 or ABCC1 | -
Transport of Sphingomyelin (D18:1/18:0) | Sm (D18:1/18:0), Sphingomyelin [cytosol] → Sm (D18:1/18:0), Sphingomyelin [extracellular] | several | - | - | - Closed in the default model.
Transport of Sphingomyelin (D18:1/18:0), Vescicular | Sm (D18:1/18:0), Sphingomyelin [extracellular] → Sm (D18:1/18:0), Sphingomyelin [cytosol] | several | - | - | 11581500, 10856719
Transport of Sphingomyelin (D18:1/18:0), Active | ATP [cytosol] + H2O [cytosol] + Sm (D18:1/18:0), Sphingomyelin [cytosol] → ADP [cytosol] + H+ [cytosol] + Pi [cytosol] + Sm (D18:1/18:0), Sphingomyelin [extracellular] | several | 3.6.3.44 | ABCB1 or ABCC1 | -
Transport of Sphingomyelin (D18:1/18:1) | Sm (D18:1/18:1), Sphingomyelin [cytosol] → Sm (D18:1/18:1), Sphingomyelin [extracellular] | several | - | - | - Closed in the default model.
Transport of Sphingomyelin (D18:1/18:1), Vescicular | Sm (D18:1/18:1), Sphingomyelin [extracellular] → Sm (D18:1/18:1), Sphingomyelin [cytosol] | several | - | - | 11581500, 10856719
Transport of Sphingomyelin (D18:1/18:1), Active | ATP [cytosol] + H2O [cytosol] + Sm (D18:1/18:1), Sphingomyelin [cytosol] → ADP [cytosol] + H+ [cytosol] + Pi [cytosol] + Sm (D18:1/18:1), Sphingomyelin [extracellular] | several | 3.6.3.44 | ABCB1 or ABCC1 | -
Transport of Sphingomyelin (D18:1/20:0) | Sm (D18:1/20:0), Sphingomyelin [cytosol] → Sm (D18:1/20:0), Sphingomyelin [extracellular] | several | - | - | - Closed in the default model.
Transport of Sphingomyelin (D18:1/20:0), Vescicular | Sm (D18:1/20:0), Sphingomyelin [extracellular] → Sm (D18:1/20:0), Sphingomyelin [cytosol] | several | - | - | 11581500, 10856719
Transport of Sphingomyelin (D18:1/20:0), Active | ATP [cytosol] + H2O [cytosol] + Sm (D18:1/20:0), Sphingomyelin [cytosol] → ADP [cytosol] + H+ [cytosol] + Pi [cytosol] + Sm (D18:1/20:0), Sphingomyelin [extracellular] | several | 3.6.3.44 | ABCB1 or ABCC1 | -
Transport of Sphingomyelin (D18:1/20:1) | Sm (D18:1/20:1), Sphingomyelin [cytosol] → Sm (D18:1/20:1), Sphingomyelin [extracellular] | several | - | - | - Closed in the default model.
Transport of Sphingomyelin (D18:1/20:1), Vescicular | Sm (D18:1/20:1), Sphingomyelin [extracellular] → Sm (D18:1/20:1), Sphingomyelin [cytosol] | several | - | - | 11581500, 10856719
Transport of Sphingomyelin (D18:1/20:1), Active | ATP [cytosol] + H2O [cytosol] + Sm (D18:1/20:1), Sphingomyelin [cytosol] → ADP [cytosol] + H+ [cytosol] + Pi [cytosol] + Sm (D18:1/20:1), Sphingomyelin [extracellular] | several | 3.6.3.44 | ABCB1 or ABCC1 | -
Transport of Sphingomyelin (D18:1/21:0) | Sm (D18:1/21:0), Sphingomyelin [cytosol] → Sm (D18:1/21:0), Sphingomyelin [extracellular] | several | - | - | - Closed in the default model.
Transport of Sphingomyelin (D18:1/21:0), Vescicular | Sm (D18:1/21:0), Sphingomyelin [extracellular] → Sm (D18:1/21:0), Sphingomyelin [cytosol] | several | - | - | 11581500, 10856719
Transport of Sphingomyelin (D18:1/21:0), Active | ATP [cytosol] + H2O [cytosol] + Sm (D18:1/21:0), Sphingomyelin [cytosol] → ADP [cytosol] + H+ [cytosol] + Pi [cytosol] + Sm (D18:1/21:0), Sphingomyelin [extracellular] | several | 3.6.3.44 | ABCB1 or ABCC1 | -
Transport of Sphingomyelin (D18:1/22:0) | Sm (D18:1/22:0), Sphingomyelin [cytosol] → Sm (D18:1/22:0), Sphingomyelin [extracellular] | several | - | - | - Closed in the default model.
Transport of Sphingomyelin (D18:1/22:0), Vescicular Transport | Sm (D18:1/22:0), Sphingomyelin [extracellular] → Sm (D18:1/22:0), Sphingomyelin [cytosol] | several | - | - | 11581500, 10856719
Transport of Sphingomyelin (D18:1/22:0), Active Transport | ATP [cytosol] + H2O [cytosol] + Sm (D18:1/22:0), Sphingomyelin [cytosol] → ADP [cytosol] + H+ [cytosol] + Pi [cytosol] + Sm (D18:1/22:0), Sphingomyelin [extracellular] | several | 3.6.3.44 | ABCB1 or ABCC1 | -
Transport of Sphingomyelin (D18:1/22:1) | Sm (D18:1/22:1), Sphingomyelin [cytosol] → Sm (D18:1/22:1), Sphingomyelin [extracellular] | several | 2.3.1.13 | - | - Closed in the default model.
Transport of Sphingomyelin (D18:1/22:1), Vescicular | Sm (D18:1/22:1), Sphingomyelin [extracellular] → Sm (D18:1/22:1), Sphingomyelin [cytosol] | several | - | - | 11581500, 10856719
Transport of Sphingomyelin (D18:1/22:1), Active | ATP [cytosol] + H2O [cytosol] + Sm (D18:1/22:1), Sphingomyelin [cytosol] → ADP [cytosol] + H+ [cytosol] + Pi [cytosol] + Sm (D18:1/22:1), Sphingomyelin [extracellular] | several | 3.6.3.44 | ABCB1 or ABCC1 | -
Transport of Sphingomyelin (D18:1/23:0) | Sm (D18:1/23:0), Sphingomyelin [cytosol] → Sm (D18:1/23:0), Sphingomyelin [extracellular] | several | - | - | - Closed in the default model.
Transport of Sphingomyelin (D18:1/23:0), Vescicular | Sm (D18:1/23:0), Sphingomyelin [extracellular] → Sm (D18:1/23:0), Sphingomyelin [cytosol] | several | - | - | 11581500, 10856719
Transport of Sphingomyelin (D18:1/23:0), Active | ATP [cytosol] + H2O [cytosol] + Sm (D18:1/23:0), Sphingomyelin [cytosol] → ADP [cytosol] + H+ [cytosol] + Pi [cytosol] + Sm (D18:1/23:0), Sphingomyelin [extracellular] | several | 3.6.3.44 | ABCB1 or ABCC1 | -
Transport of Sphingomyelin (D18:0/24:0) | Sm (D18:0/24:0), Sphingomyelin [cytosol] → Sm (D18:0/24:0), Sphingomyelin [extracellular] | several | - | - | - Closed in the default model.
Transport of Sphingomyelin (D18:0/24:0), Vescicular Transport | Sm (D18:0/24:0), Sphingomyelin [extracellular] → Sm (D18:0/24:0), Sphingomyelin [cytosol] | several | - | - | 11581500, 10856719
Transport of Sphingomyelin (D18:0/24:0), Active Transport | ATP [cytosol] + H2O [cytosol] + Sm (D18:0/24:0), Sphingomyelin [cytosol] → ADP [cytosol] + H+ [cytosol] + Pi [cytosol] + Sm (D18:0/24:0), Sphingomyelin [extracellular] | several | 3.6.3.44 | ABCB1 or ABCC1 | -
Transport of Sphingomyelin (D18:0/25:0) | Sm (D18:0/25:0), Sphingomyelin [cytosol] → Sm (D18:0/25:0), Sphingomyelin [extracellular] | several | - | - | - Closed in the default model.
Transport of Sphingomyelin (D18:0/25:0), Vescicular Transport | Sm (D18:0/25:0), Sphingomyelin [extracellular] → Sm (D18:0/25:0), Sphingomyelin [cytosol] | several | - | - | 11581500, 10856719
Transport of Sphingomyelin (D18:0/25:0), Active Transport | ATP [cytosol] + H2O [cytosol] + Sm (D18:0/25:0), Sphingomyelin [cytosol] → ADP [cytosol] + H+ [cytosol] + Pi [cytosol] + Sm (D18:0/25:0), Sphingomyelin [extracellular] | several | 3.6.3.44 | ABCB1 or ABCC1 | -
Transport of 2-Hydroxy-Isocaproate, Extracellular, Uptake | 2-Hydroxy-Isocaproate [extracellular] → 2-Hydroxy-Isocaproate [cytosol] | several | 3.6.3.44 | - | - Closed in the default model.
Transport of 2-Hydroxy-Isocaproate, Extracellular, Secretion | 2-Hydroxy-Isocaproate [cytosol] → 2-Hydroxy-Isocaproate [extracellular] | several | - | - | - Closed in the default model.
Facilitated Diffusion via Aquaporin into Extracellular Space | methylamine [cytosol] ⇌ methylamine [extracellular] | several | 3.6.3.44 | AQP8 | 15948717
Transport via Proton Antiport (Ammonium Transporter Rh Type C Or Type B) into Extracellular Space | H+ [cytosol] + methylamine [extracellular] → H+ [extracellular] + methylamine [cytosol] | several | - | RHBG or RHCG | - Closed in the default model.
Uptake via Octn2 Transporter into Extracellular Space | Na+ [extracellular] + hexadecenoylcarnitine(9) [extracellular] → hexadecenoylcarnitine(9) [cytosol] + Na+ [cytosol] | several | - | SLC1A5 or SLC22A5 | 9685390, 11306651 Closed in the default model.
Passive Diffusion into Extracellular Space | hexadecenoylcarnitine(9) [cytosol] ⇌ hexadecenoylcarnitine(9) [extracellular] | several | - | - | 26037250
Transport As Vitamin D | calcitriol [extracellular] → calcitriol [cytosol] | several | - | NPC1L1 or SCARB1 or CD36 | -
Assumed Passive Diffusion into Extracellular Space | calcitriol [cytosol] → calcitriol [extracellular] | several | - | - | - Closed in the default model.
Transport of Apo B, Extracellular | apoB100 [cytosol] → apoB100 [extracellular] | several | - | - | - Closed in the default model.
Transport of Apo B, Extracellular | apoB100 [extracellular] → apoB100 [cytosol] | several | - | - | - Closed in the default model.
Transport of Apo C1, Extracellular | apoC1 [cytosol] → apoC1 [extracellular] | several | - | - | -
Transport of Apo C1, Extracellular | apoC1 [extracellular] → apoC1 [cytosol] | several | - | - | - Closed in the default model.
Transport of Apo C2, Extracellular | apoC2 [cytosol] → apoC2 [extracellular] | several | - | - | - Closed in the default model.
Transport of Apo C2, Extracellular | apoC2 [extracellular] → apoC2 [cytosol] | several | - | - | - Closed in the default model.
Transport of Apo C3, Extracellular | apoC3 [cytosol] → apoC3 [extracellular] | several | - | - | - Closed in the default model.
Transport of Apo C3, Extracellular | apoC3 [extracellular] → apoC3 [cytosol] | several | - | - | - Closed in the default model.
Transport of Apo E, Extracellular | apoE [cytosol] → apoE [extracellular] | several | - | - | -
Transport of Apo E, Extracellular | apoE [extracellular] → apoE [cytosol] | several | - | - | - Closed in the default model.
12-Dehydrocholic acid ABC bile acid transporter | ATP [cytosol] + H2O [cytosol] + 12-Dehydrocholic acid; 12-Oxodeoxycholic acid; 12oxo-3alpha,7alpha-Dihydroxy-5beta-cholan-24-oic acid [cytosol] → ADP [cytosol] + H+ [cytosol] + Pi [cytosol] + 12-Dehydrocholic acid; 12-Oxodeoxycholic acid; 12oxo-3alpha,7alpha-Dihydroxy-5beta-cholan-24-oic acid [extracellular] | several | - | ABCC2 or ABCB11 or ABCC3 or ABCC4 | 25210150, 26579438, 23506869 Closed in the default model.
12-Dehydrocholic acid transport via bicarbonate countertransport | HCO3- [cytosol] + 12-Dehydrocholic acid; 12-Oxodeoxycholic acid; 12oxo-3alpha,7alpha-Dihydroxy-5beta-cholan-24-oic acid [extracellular] → HCO3- [extracellular] + 12-Dehydrocholic acid; 12-Oxodeoxycholic acid; 12oxo-3alpha,7alpha-Dihydroxy-5beta-cholan-24-oic acid [cytosol] | several | - | SLCO1B3 or SLCO1B1 or SLC51A or SLC51B | 25210150, 26579438 Closed in the default model.
12-Dehydrocholic acid transport via sodium cotransport | 2 Na+ [extracellular] + 12-Dehydrocholic acid; 12-Oxodeoxycholic acid; 12oxo-3alpha,7alpha-Dihydroxy-5beta-cholan-24-oic acid [extracellular] → 2 Na+ [cytosol] + 12-Dehydrocholic acid; 12-Oxodeoxycholic acid; 12oxo-3alpha,7alpha-Dihydroxy-5beta-cholan-24-oic acid [cytosol] | several | - | SLC10A1 or SLC10A2 | 25210150, 26579438 Closed in the default model.
3-Dehydrochenodeoxycholic acid ABC bile acid transporter | ATP [cytosol] + H2O [cytosol] + 3-Dehydrochenodeoxychollyc acid; 7oxo-3alpha-hydroxy-5beta-cholan-24-oic acid [cytosol] → ADP [cytosol] + H+ [cytosol] + Pi [cytosol] + 3-Dehydrochenodeoxychollyc acid; 7oxo-3alpha-hydroxy-5beta-cholan-24-oic acid [extracellular] | several | - | ABCC2 or ABCB11 or ABCC3 or ABCC4 | 25210150, 26579438, 23506869 Closed in the default model.
3-Dehydrochenodeoxycholic acid transport via bicarbonate countertransport | HCO3- [cytosol] + 3-Dehydrochenodeoxychollyc acid; 7oxo-3alpha-hydroxy-5beta-cholan-24-oic acid [extracellular] → HCO3- [extracellular] + 3-Dehydrochenodeoxychollyc acid; 7oxo-3alpha-hydroxy-5beta-cholan-24-oic acid [cytosol] | several | - | SLCO1B3 or SLCO1B1 or SLC51A or SLC51B | 25210150, 26579438 Closed in the default model.
3-Dehydrochenodeoxycholic acid transport via sodium cotransport | 2 Na+ [extracellular] + 3-Dehydrochenodeoxychollyc acid; 7oxo-3alpha-hydroxy-5beta-cholan-24-oic acid [extracellular] → 2 Na+ [cytosol] + 3-Dehydrochenodeoxychollyc acid; 7oxo-3alpha-hydroxy-5beta-cholan-24-oic acid [cytosol] | several | - | SLC10A1 or SLC10A2 | 25210150, 26579438 Closed in the default model.
3-Dehydrocholic acid  ABC bile acid transporter | ATP [cytosol] + H2O [cytosol] + 3-Dehydrocholic acid; 3oxo-7alpha,12alpha-Dihydroxy-5beta-cholan-24-oic acid [cytosol] → ADP [cytosol] + H+ [cytosol] + Pi [cytosol] + 3-Dehydrocholic acid; 3oxo-7alpha,12alpha-Dihydroxy-5beta-cholan-24-oic acid [extracellular] | several | - | ABCC2 or ABCB11 or ABCC3 or ABCC4 | 25210150, 26579438, 23506869 Closed in the default model.
3-Dehydrocholic acid  transport via bicarbonate countertransport | HCO3- [cytosol] + 3-Dehydrocholic acid; 3oxo-7alpha,12alpha-Dihydroxy-5beta-cholan-24-oic acid [extracellular] → HCO3- [extracellular] + 3-Dehydrocholic acid; 3oxo-7alpha,12alpha-Dihydroxy-5beta-cholan-24-oic acid [cytosol] | several | - | SLCO1B3 or SLCO1B1 or SLC51A or SLC51B | 25210150, 26579438 Closed in the default model.
3-Dehydrocholic acid  transport via sodium cotransport | 2 Na+ [extracellular] + 3-Dehydrocholic acid; 3oxo-7alpha,12alpha-Dihydroxy-5beta-cholan-24-oic acid [extracellular] → 2 Na+ [cytosol] + 3-Dehydrocholic acid; 3oxo-7alpha,12alpha-Dihydroxy-5beta-cholan-24-oic acid [cytosol] | several | - | SLC10A1 or SLC10A2 | 25210150, 26579438 Closed in the default model.
3-dehydro-deoxycholic acid ABC bile acid transporter | ATP [cytosol] + H2O [cytosol] + 3-dehydro-Deoxycholate [cytosol] → ADP [cytosol] + H+ [cytosol] + Pi [cytosol] + 3-dehydro-Deoxycholate [extracellular] | several | - | ABCC2 or ABCB11 or ABCC3 | 25210150, 26579438 Closed in the default model.
3-dehydro-deoxycholic acid transport via bicarbonate countertransport | HCO3- [cytosol] + 3-dehydro-Deoxycholate [extracellular] → HCO3- [extracellular] + 3-dehydro-Deoxycholate [cytosol] | several | - | SLCO1B3 or SLCO1B1 or SLC51A or SLC51B | 25210150, 26579438 Closed in the default model.
3-dehydro-deoxycholic acid transport via sodium cotransport | 2 Na+ [extracellular] + 3-dehydro-Deoxycholate [extracellular] → 2 Na+ [cytosol] + 3-dehydro-Deoxycholate [cytosol] | several | - | SLC10A1 or SLC10A2 | 25210150, 26579438 Closed in the default model.
3-dehydro-lithocholic acid ABC bile acid transporter | ATP [cytosol] + H2O [cytosol] + 3-dehydro-Lithocholate [cytosol] → ADP [cytosol] + H+ [cytosol] + Pi [cytosol] + 3-dehydro-Lithocholate [extracellular] | several | - | ABCC2 or ABCB11 or ABCC3 | 25210150, 26579438 Closed in the default model.
3-dehydro-lithocholic acid transport via bicarbonate countertransport | HCO3- [cytosol] + 3-dehydro-Lithocholate [extracellular] → HCO3- [extracellular] + 3-dehydro-Lithocholate [cytosol] | several | - | SLCO1B3 or SLCO1B1 or SLC51A or SLC51B | 25210150, 26579438 Closed in the default model.
3-dehydro-lithocholic acid transport via sodium cotransport | 2 Na+ [extracellular] + 3-dehydro-Lithocholate [extracellular] → 2 Na+ [cytosol] + 3-dehydro-Lithocholate [cytosol] | several | - | SLC10A1 or SLC10A2 | 25210150, 26579438 Closed in the default model.
7-Dehydrochenodeoxycholic acid ABC bile acid transporter | ATP [cytosol] + H2O [cytosol] + 7-Dehydrochenodeoxycholic acid; 7oxo-3alpha-hydroxy-5beta-cholan-24-oic acid [cytosol] → ADP [cytosol] + H+ [cytosol] + Pi [cytosol] + 7-Dehydrochenodeoxycholic acid; 7oxo-3alpha-hydroxy-5beta-cholan-24-oic acid [extracellular] | several | - | ABCC2 or ABCB11 or ABCC3 or ABCC4 | 25210150, 26579438, 23506869 Closed in the default model.
7-Dehydrochenodeoxycholic acid transport via bicarbonate countertransport | HCO3- [cytosol] + 7-Dehydrochenodeoxycholic acid; 7oxo-3alpha-hydroxy-5beta-cholan-24-oic acid [extracellular] → HCO3- [extracellular] + 7-Dehydrochenodeoxycholic acid; 7oxo-3alpha-hydroxy-5beta-cholan-24-oic acid [cytosol] | several | - | SLCO1B3 or SLCO1B1 or SLC51A or SLC51B | 25210150, 26579438 Closed in the default model.
7-Dehydrochenodeoxycholic acid transport via sodium cotransport | 2 Na+ [extracellular] + 7-Dehydrochenodeoxycholic acid; 7oxo-3alpha-hydroxy-5beta-cholan-24-oic acid [extracellular] → 2 Na+ [cytosol] + 7-Dehydrochenodeoxycholic acid; 7oxo-3alpha-hydroxy-5beta-cholan-24-oic acid [cytosol] | several | - | SLC10A1 or SLC10A2 | 25210150, 26579438 Closed in the default model.
7-Dehydrocholic acid ABC bile acid transporter | ATP [cytosol] + H2O [cytosol] + 7-Dehydrocholic acid; 7-Oxodeoxycholic acid; 7oxo-3alpha,12alpha-Dihydroxy-5beta-cholan-24-oic acid [cytosol] → ADP [cytosol] + H+ [cytosol] + Pi [cytosol] + 7-Dehydrocholic acid; 7-Oxodeoxycholic acid; 7oxo-3alpha,12alpha-Dihydroxy-5beta-cholan-24-oic acid [extracellular] | several | - | ABCC2 or ABCB11 or ABCC3 or ABCC4 | 25210150, 26579438, 23506869 Closed in the default model.
7-Dehydrocholic acid transport via bicarbonate countertransport | HCO3- [cytosol] + 7-Dehydrocholic acid; 7-Oxodeoxycholic acid; 7oxo-3alpha,12alpha-Dihydroxy-5beta-cholan-24-oic acid [extracellular] → HCO3- [extracellular] + 7-Dehydrocholic acid; 7-Oxodeoxycholic acid; 7oxo-3alpha,12alpha-Dihydroxy-5beta-cholan-24-oic acid [cytosol] | several | - | SLCO1B3 or SLCO1B1 or SLC51A or SLC51B | 25210150, 26579438 Closed in the default model.
7-Dehydrocholic acid transport via sodium cotransport | 2 Na+ [extracellular] + 7-Dehydrocholic acid; 7-Oxodeoxycholic acid; 7oxo-3alpha,12alpha-Dihydroxy-5beta-cholan-24-oic acid [extracellular] → 2 Na+ [cytosol] + 7-Dehydrocholic acid; 7-Oxodeoxycholic acid; 7oxo-3alpha,12alpha-Dihydroxy-5beta-cholan-24-oic acid [cytosol] | several | - | SLC10A1 or SLC10A2 | 25210150, 26579438 Closed in the default model.
Cholic acid 3-sulfate ABC bile acid transporter | ATP [cytosol] + H2O [cytosol] + Cholic acid 3-sulfate [cytosol] → ADP [cytosol] + H+ [cytosol] + Pi [cytosol] + Cholic acid 3-sulfate [extracellular] | several | - | ABCC2 or ABCC3 or ABCG2 or ABCC4 | 19131563, 25210150 Closed in the default model.
Cholic acid 3-sulfate transport via bicarbonate countertransport | HCO3- [cytosol] + Cholic acid 3-sulfate [extracellular] → HCO3- [extracellular] + Cholic acid 3-sulfate [cytosol] | several | - | SLCO1B3 or SLCO1B1 | 19131563 Closed in the default model.
Coprostanol ABC bile acid transporter | ATP [cytosol] + H2O [cytosol] + Coprostanol [cytosol] → ADP [cytosol] + H+ [cytosol] + Pi [cytosol] + Coprostanol [extracellular] | several | - | ABCC2 or ABCB11 or ABCC3 or ABCC4 | 25210150, 26579438, 23506869 Closed in the default model.
Coprostanol transport via bicarbonate countertransport | HCO3- [cytosol] + Coprostanol [extracellular] → HCO3- [extracellular] + Coprostanol [cytosol] | several | - | SLCO1B3 or SLCO1B1 or SLC51A or SLC51B | 25210150, 26579438 Closed in the default model.
Coprostanol transport via sodium cotransport | 2 Na+ [extracellular] + Coprostanol [extracellular] → 2 Na+ [cytosol] + Coprostanol [cytosol] | several | - | SLC10A1 or SLC10A2 | 25210150, 26579438 Closed in the default model.
Deoxycholic acid 3-sulfate ABC bile acid transporter | ATP [cytosol] + H2O [cytosol] + Deoxycholic acid 3-sulfate [cytosol] → ADP [cytosol] + H+ [cytosol] + Pi [cytosol] + Deoxycholic acid 3-sulfate [extracellular] | several | - | ABCC2 or ABCC3 or ABCG2 or ABCC4 | 19131563, 25210150 Closed in the default model.
Deoxycholic acid 3-sulfate transport via bicarbonate countertransport | HCO3- [cytosol] + Deoxycholic acid 3-sulfate [extracellular] → HCO3- [extracellular] + Deoxycholic acid 3-sulfate [cytosol] | several | - | SLCO1B3 or SLCO1B1 | 19131563 Closed in the default model.
Glycocholic acid 3-sulfate ABC bile acid transporter | ATP [cytosol] + H2O [cytosol] + Glycocholic acid 3-sulfate [cytosol] → ADP [cytosol] + H+ [cytosol] + Pi [cytosol] + Glycocholic acid 3-sulfate [extracellular] | several | - | ABCC2 or ABCC3 or ABCG2 or ABCC4 | 19131563, 25210150 Closed in the default model.
Glycocholic acid 3-sulfate transport via bicarbonate countertransport | HCO3- [cytosol] + Glycocholic acid 3-sulfate [extracellular] → HCO3- [extracellular] + Glycocholic acid 3-sulfate [cytosol] | several | - | SLCO1B3 or SLCO1B1 | 19131563 Closed in the default model.
Glycochenodeoxycholic acid 3-sulfate ABC bile acid transporter | ATP [cytosol] + H2O [cytosol] + Glycochenodeoxycholic acid 3-sulfate [cytosol] → ADP [cytosol] + H+ [cytosol] + Pi [cytosol] + Glycochenodeoxycholic acid 3-sulfate [extracellular] | several | - | ABCC2 or ABCC3 or ABCG2 or ABCC4 | 19131563, 25210150 Closed in the default model.
Glycochenodeoxycholic acid 3-sulfate via bicarbonate countertransport | HCO3- [cytosol] + Glycochenodeoxycholic acid 3-sulfate [extracellular] → HCO3- [extracellular] + Glycochenodeoxycholic acid 3-sulfate [cytosol] | several | - | SLCO1B3 or SLCO1B1 | 19131563 Closed in the default model.
Glycodeoxycholic acid 3-sulfate ABC bile acid transporter | ATP [cytosol] + H2O [cytosol] + Glycodeoxycholic acid 3-sulfate [cytosol] → ADP [cytosol] + H+ [cytosol] + Pi [cytosol] + Glycodeoxycholic acid 3-sulfate [extracellular] | several | - | ABCC2 or ABCC3 or ABCG2 or ABCC4 | 19131563, 25210150 Closed in the default model.
Glycodeoxycholic acid 3-sulfate via bicarbonate countertransport | HCO3- [cytosol] + Glycodeoxycholic acid 3-sulfate [extracellular] → HCO3- [extracellular] + Glycodeoxycholic acid 3-sulfate [cytosol] | several | - | SLCO1B3 or SLCO1B1 | 19131563 Closed in the default model.
Glycoursodeoxycholic acid 3-sulfate ABC bile acid transporter | ATP [cytosol] + H2O [cytosol] + Glycoursodeoxycholic acid 3-sulfate [cytosol] → ADP [cytosol] + H+ [cytosol] + Pi [cytosol] + Glycoursodeoxycholic acid 3-sulfate [extracellular] | several | - | ABCC2 or ABCC3 or ABCG2 or ABCC4 | 19131563, 25210150 Closed in the default model.
Glycoursodeoxycholic acid 3-sulfate via bicarbonate countertransport | HCO3- [cytosol] + Glycoursodeoxycholic acid 3-sulfate [extracellular] → HCO3- [extracellular] + Glycoursodeoxycholic acid 3-sulfate [cytosol] | several | - | SLCO1B3 or SLCO1B1 | 19131563 Closed in the default model.
hyocholic acid ABC bile acid transporter | ATP [cytosol] + H2O [cytosol] + Hyocholic acid; gamma-Muricholate [cytosol] → ADP [cytosol] + H+ [cytosol] + Pi [cytosol] + Hyocholic acid; gamma-Muricholate [extracellular] | several | - | ABCC2 or ABCB11 or ABCC3 | 25210150, 26579438 Closed in the default model.
hyocholic acid transport via bicarbonate countertransport | HCO3- [cytosol] + Hyocholic acid; gamma-Muricholate [extracellular] → HCO3- [extracellular] + Hyocholic acid; gamma-Muricholate [cytosol] | several | - | SLCO1B3 or SLCO1B1 or SLC51A or SLC51B | 25210150, 26579438 Closed in the default model.
Bile salt transport (hyocholic acid) | Hyocholic acid; gamma-Muricholate [cytosol] → Hyocholic acid; gamma-Muricholate [endoplasmic reticulum] | several | - | - | 15975683 Closed in the default model.
hyocholic acid transport via sodium cotransport | 2 Na+ [extracellular] + Hyocholic acid; gamma-Muricholate [extracellular] → 2 Na+ [cytosol] + Hyocholic acid; gamma-Muricholate [cytosol] | several | - | SLC10A1 or SLC10A2 | 25210150, 26579438 Closed in the default model.
Isochenodeoxycholic acid ABC bile acid transporter | ATP [cytosol] + H2O [cytosol] + Isochenodeoxycholic acid; 3beta,7alpha-Dihydroxy-5beta-cholanic acid [cytosol] → ADP [cytosol] + H+ [cytosol] + Pi [cytosol] + Isochenodeoxycholic acid; 3beta,7alpha-Dihydroxy-5beta-cholanic acid [extracellular] | several | - | ABCC2 or ABCB11 or ABCC3 or ABCC4 | 25210150, 26579438, 23506869 Closed in the default model.
Isochenodeoxycholic acid transport via bicarbonate countertransport | HCO3- [cytosol] + Isochenodeoxycholic acid; 3beta,7alpha-Dihydroxy-5beta-cholanic acid [extracellular] → HCO3- [extracellular] + Isochenodeoxycholic acid; 3beta,7alpha-Dihydroxy-5beta-cholanic acid [cytosol] | several | - | SLCO1B3 or SLCO1B1 or SLC51A or SLC51B | 25210150, 26579438 Closed in the default model.
Isochenodeoxycholic acid transport via sodium cotransport | 2 Na+ [extracellular] + Isochenodeoxycholic acid; 3beta,7alpha-Dihydroxy-5beta-cholanic acid [extracellular] → 2 Na+ [cytosol] + Isochenodeoxycholic acid; 3beta,7alpha-Dihydroxy-5beta-cholanic acid [cytosol] | several | - | SLC10A1 or SLC10A2 | 25210150, 26579438 Closed in the default model.
Isocholic acid ABC bile acid transporter | ATP [cytosol] + H2O [cytosol] + Isochenodeoxycholic acid; 3beta,7alpha,12alpha-Trihydroxy-5beta-cholanic acid [cytosol] → ADP [cytosol] + H+ [cytosol] + Pi [cytosol] + Isochenodeoxycholic acid; 3beta,7alpha,12alpha-Trihydroxy-5beta-cholanic acid [extracellular] | several | - | ABCC2 or ABCB11 or ABCC3 or ABCC4 | 25210150, 26579438, 23506869 Closed in the default model.
Isocholic acid transport via bicarbonate countertransport | HCO3- [cytosol] + Isochenodeoxycholic acid; 3beta,7alpha,12alpha-Trihydroxy-5beta-cholanic acid [extracellular] → HCO3- [extracellular] + Isochenodeoxycholic acid; 3beta,7alpha,12alpha-Trihydroxy-5beta-cholanic acid [cytosol] | several | - | SLCO1B3 or SLCO1B1 or SLC51A or SLC51B | 25210150, 26579438 Closed in the default model.
Isocholic acid transport via sodium cotransport | 2 Na+ [extracellular] + Isochenodeoxycholic acid; 3beta,7alpha,12alpha-Trihydroxy-5beta-cholanic acid [extracellular] → 2 Na+ [cytosol] + Isochenodeoxycholic acid; 3beta,7alpha,12alpha-Trihydroxy-5beta-cholanic acid [cytosol] | several | - | SLC10A1 or SLC10A2 | 25210150, 26579438 Closed in the default model.
Lithocholic acid 3-sulfate ABC bile acid transporter | ATP [cytosol] + H2O [cytosol] + Lithocholic acid 3-sulfate [cytosol] → ADP [cytosol] + H+ [cytosol] + Pi [cytosol] + Lithocholic acid 3-sulfate [extracellular] | several | - | ABCC2 or ABCC3 or ABCG2 or ABCC4 | 19131563, 25210150 Closed in the default model.
Lithocholic acid 3-sulfate transport via bicarbonate countertransport | HCO3- [cytosol] + Lithocholic acid 3-sulfate [extracellular] → HCO3- [extracellular] + Lithocholic acid 3-sulfate [cytosol] | several | - | SLCO1B3 or SLCO1B1 | 19131563 Closed in the default model.
Taurocholic acid 3-sulfate ABC bile acid transporter | ATP [cytosol] + H2O [cytosol] + Taurocholic acid 3-sulfate [cytosol] → ADP [cytosol] + H+ [cytosol] + Pi [cytosol] + Taurocholic acid 3-sulfate [extracellular] | several | - | ABCC2 or ABCC3 or ABCG2 or ABCC4 | 19131563, 25210150 Closed in the default model.
Taurocholic acid 3-sulfate transport via bicarbonate countertransport | HCO3- [cytosol] + Taurocholic acid 3-sulfate [extracellular] → HCO3- [extracellular] + Taurocholic acid 3-sulfate [cytosol] | several | - | SLCO1B3 or SLCO1B1 | 19131563 Closed in the default model.
Taurochenodeoxycholic acid 3-sulfate ABC bile acid transporter | ATP [cytosol] + H2O [cytosol] + Taurochenodeoxycholic acid 3-sulfate [cytosol] → ADP [cytosol] + H+ [cytosol] + Pi [cytosol] + Taurochenodeoxycholic acid 3-sulfate [extracellular] | several | - | ABCC2 or ABCC3 or ABCG2 or ABCC4 | 19131563, 25210150 Closed in the default model.
Taurochenodeoxycholic acid 3-sulfate transport via bicarbonate countertransport | HCO3- [cytosol] + Taurochenodeoxycholic acid 3-sulfate [extracellular] → HCO3- [extracellular] + Taurochenodeoxycholic acid 3-sulfate [cytosol] | several | - | SLCO1B3 or SLCO1B1 | 19131563 Closed in the default model.
Taurodeoxycholic acid 3-sulfate ABC bile acid transporter | ATP [cytosol] + H2O [cytosol] + Taurodeoxycholic acid 3-sulfate [cytosol] → ADP [cytosol] + H+ [cytosol] + Pi [cytosol] + Taurodeoxycholic acid 3-sulfate [extracellular] | several | - | ABCC2 or ABCC3 or ABCG2 or ABCC4 | 19131563, 25210150 Closed in the default model.
Taurodeoxycholic acid 3-sulfate transport via bicarbonate countertransport | HCO3- [cytosol] + Taurodeoxycholic acid 3-sulfate [extracellular] → HCO3- [extracellular] + Taurodeoxycholic acid 3-sulfate [cytosol] | several | - | SLCO1B3 or SLCO1B1 | 19131563 Closed in the default model.
taurohyocholic acid ABC bile acid transporter | ATP [cytosol] + H2O [cytosol] + Taurohyocholic acid; N-(3alpha,6alpha,7alpha-Trihydroxy-5beta-cholan-24-oyl)taurine [cytosol] → ADP [cytosol] + H+ [cytosol] + Pi [cytosol] + Taurohyocholic acid; N-(3alpha,6alpha,7alpha-Trihydroxy-5beta-cholan-24-oyl)taurine [extracellular] | several | - | ABCC2 or ABCB11 or ABCC3 | 25210150, 26579438 Closed in the default model.
taurohyocholic acid transport via bicarbonate countertransport | HCO3- [cytosol] + Taurohyocholic acid; N-(3alpha,6alpha,7alpha-Trihydroxy-5beta-cholan-24-oyl)taurine [extracellular] → HCO3- [extracellular] + Taurohyocholic acid; N-(3alpha,6alpha,7alpha-Trihydroxy-5beta-cholan-24-oyl)taurine [cytosol] | several | - | SLCO1B3 or SLCO1B1 or SLC51A or SLC51B | 25210150, 26579438 Closed in the default model.
taurohyocholic acid transport via sodium cotransport | 2 Na+ [extracellular] + Taurohyocholic acid; N-(3alpha,6alpha,7alpha-Trihydroxy-5beta-cholan-24-oyl)taurine [extracellular] → 2 Na+ [cytosol] + Taurohyocholic acid; N-(3alpha,6alpha,7alpha-Trihydroxy-5beta-cholan-24-oyl)taurine [cytosol] | several | - | SLC10A1 or SLC10A2 | 25210150, 26579438 Closed in the default model.
Tauroursodeoxycholic acid 3-sulfate ABC bile acid transporter | ATP [cytosol] + H2O [cytosol] + Tauroursodeoxycholic acid 3-sulfate [cytosol] → ADP [cytosol] + H+ [cytosol] + Pi [cytosol] + Tauroursodeoxycholic acid 3-sulfate [extracellular] | several | - | ABCC2 or ABCC3 or ABCG2 or ABCC4 | 19131563, 25210150 Closed in the default model.
Tauroursodeoxycholic acid 3-sulfate transport via bicarbonate countertransport | HCO3- [cytosol] + Tauroursodeoxycholic acid 3-sulfate [extracellular] → HCO3- [extracellular] + Tauroursodeoxycholic acid 3-sulfate [cytosol] | several | - | SLCO1B3 or SLCO1B1 | 19131563 Closed in the default model.
Ursocholic acid ABC bile acid transporter | ATP [cytosol] + H2O [cytosol] + Ursocholic acid; 3alpha,7beta,12alpha-Trihydroxy-5beta-cholan-24-oic acid; 3alpha,7beta,12alpha-Trihydroxy-5beta-cholanic acid; 7beta-Hydroxyisocholic acid; 7-Epicholic acid [cytosol] → ADP [cytosol] + H+ [cytosol] + Pi [cytosol] + Ursocholic acid; 3alpha,7beta,12alpha-Trihydroxy-5beta-cholan-24-oic acid; 3alpha,7beta,12alpha-Trihydroxy-5beta-cholanic acid; 7beta-Hydroxyisocholic acid; 7-Epicholic acid [extracellular] | several | - | ABCC2 or ABCB11 or ABCC3 or ABCC4 | 25210150, 26579438, 23506869 Closed in the default model.
Ursocholic acid transport via bicarbonate countertransport | HCO3- [cytosol] + Ursocholic acid; 3alpha,7beta,12alpha-Trihydroxy-5beta-cholan-24-oic acid; 3alpha,7beta,12alpha-Trihydroxy-5beta-cholanic acid; 7beta-Hydroxyisocholic acid; 7-Epicholic acid [extracellular] → HCO3- [extracellular] + Ursocholic acid; 3alpha,7beta,12alpha-Trihydroxy-5beta-cholan-24-oic acid; 3alpha,7beta,12alpha-Trihydroxy-5beta-cholanic acid; 7beta-Hydroxyisocholic acid; 7-Epicholic acid [cytosol] | several | - | SLCO1B3 or SLCO1B1 or SLC51A or SLC51B | 25210150, 26579438 Closed in the default model.
Ursocholic acid transport via sodium cotransport | 2 Na+ [extracellular] + Ursocholic acid; 3alpha,7beta,12alpha-Trihydroxy-5beta-cholan-24-oic acid; 3alpha,7beta,12alpha-Trihydroxy-5beta-cholanic acid; 7beta-Hydroxyisocholic acid; 7-Epicholic acid [extracellular] → 2 Na+ [cytosol] + Ursocholic acid; 3alpha,7beta,12alpha-Trihydroxy-5beta-cholan-24-oic acid; 3alpha,7beta,12alpha-Trihydroxy-5beta-cholanic acid; 7beta-Hydroxyisocholic acid; 7-Epicholic acid [cytosol] | several | - | SLC10A1 or SLC10A2 | 25210150, 26579438 Closed in the default model.
Ursodeoxycholic acid 3-sulfate ABC bile acid transporter | ATP [cytosol] + H2O [cytosol] + Ursodeoxycholic acid 3-sulfate [cytosol] → ADP [cytosol] + H+ [cytosol] + Pi [cytosol] + Ursodeoxycholic acid 3-sulfate [extracellular] | several | - | ABCC2 or ABCC3 or ABCG2 or ABCC4 | 19131563, 25210150
Ursodeoxycholic acid 3-sulfate transport via bicarbonate countertransport | HCO3- [cytosol] + Ursodeoxycholic acid 3-sulfate [extracellular] → HCO3- [extracellular] + Ursodeoxycholic acid 3-sulfate [cytosol] | several | - | SLCO1B3 or SLCO1B1 | 19131563 Closed in the default model.
MAR10082 | ATP [cytosol] + H2O [cytosol] + omega-muricholic acid [cytosol] → ADP [cytosol] + H+ [cytosol] + Pi [cytosol] + omega-muricholic acid [extracellular] | several | - | ABCB11 or ABCC3 | 17404808, 19498215 Closed in the default model.
MAR10118 | 2 Na+ [extracellular] + omega-muricholic acid [extracellular] → 2 Na+ [cytosol] + omega-muricholic acid [cytosol] | several | - | SLC10A1 | 17404808, 19498215 Closed in the default model.
MAR10103 | ATP [cytosol] + H2O [cytosol] + hyocholic acid [cytosol] → ADP [cytosol] + H+ [cytosol] + Pi [cytosol] + hyocholic acid [extracellular] | several | - | ABCB11 or ABCC3 | 17404808, 19498215 Closed in the default model.
MAR10119 | 2 Na+ [extracellular] + hyocholic acid [extracellular] → 2 Na+ [cytosol] + hyocholic acid [cytosol] | several | - | SLC10A1 | 17404808, 19498215 Closed in the default model.
MAR10110 | ATP [cytosol] + H2O [cytosol] + dehydrocholic acid [cytosol] → ADP [cytosol] + H+ [cytosol] + Pi [cytosol] + dehydrocholic acid [extracellular] | several | - | ABCB11 or ABCC3 | 17404808, 19498215 Closed in the default model.
MAR10120 | 2 Na+ [extracellular] + dehydrocholic acid [extracellular] → 2 Na+ [cytosol] + dehydrocholic acid [cytosol] | several | - | SLC10A1 | 17404808, 19498215 Closed in the default model.
MAR10125 | ATP [cytosol] + H2O [cytosol] + tauro-hyodeoxycholic acid [cytosol] → ADP [cytosol] + H+ [cytosol] + Pi [cytosol] + tauro-hyodeoxycholic acid [extracellular] | several | - | ABCB11 or ABCC3 | 17404808, 19498215 Closed in the default model.
MAR10127 | 2 Na+ [extracellular] + tauro-hyodeoxycholic acid [extracellular] → 2 Na+ [cytosol] + tauro-hyodeoxycholic acid [cytosol] | several | - | SLC10A1 | 17404808, 19498215 Closed in the default model.
Boundary reactions, extracellular, both ways: lathosterol.